Pathway: Glutathione metabolism - Agrococcus sp. Marseille-Q4369
KEGG pathway agro00480
Organism: Agrococcus sp. Marseille-Q4369 (Prokaryotes > Bacteria > Actinomycetota > Agrococcus)
Derived from the reference map by orthology, which does not show that the pathway is active here.
Class: Metabolism > Metabolism of other amino acids

Reactions
* L-Glutamate => gamma-L-Glutamyl-L-cysteine. ATP + L-Glutamate + L-Cysteine <=> ADP + Orthophosphate + gamma-L-Glutamyl-L-cysteine (R00894, EC 6.3.2.2). Catalysed by glutamate---cysteine ligase / carboxylate-amine ligase: JSQ78_00950.
* Glutathione => Glutathione disulfide. Hydrogen peroxide + 2 Glutathione <=> Glutathione disulfide + 2 H2O (R00274, EC 1.11.1.9). Catalysed by glutathione peroxidase: JSQ78_07840.
* Cys-Gly => Glycine + L-Cysteine. Cys-Gly + H2O <=> L-Cysteine + Glycine (R00899, EC 3.4.11.1, 3.4.11.2). Catalysed by leucyl aminopeptidase: JSQ78_01805; aminopeptidase N: pepN (JSQ78_03690).
* R-S-Cysteinylglycine => S-Substituted L-cysteine + Glycine. R-S-Cysteinylglycine + H2O <=> S-Substituted L-cysteine + Glycine (R04951, EC 3.4.11.1, 3.4.11.2). Catalysed by leucyl aminopeptidase: JSQ78_01805; aminopeptidase N: pepN.
* NADP+ => NADPH. Isocitrate + NADP+ <=> 2-Oxoglutarate + CO2 + NADPH + H+ (R00267, EC 1.1.1.42). Catalysed by isocitrate dehydrogenase: JSQ78_06610.
* NADP+ => NADPH. 6-Phospho-D-gluconate + NADP+ <=> D-Ribulose 5-phosphate + CO2 + NADPH + H+ (R01528, EC 1.1.1.44). Catalysed by 6-phosphogluconate dehydrogenase: gnd (JSQ78_09005), gndA (JSQ78_12485).
* NADP+ => NADPH. beta-D-Glucose 6-phosphate + NADP+ <=> D-Glucono-1,5-lactone 6-phosphate + NADPH + H+ (R02736, EC 1.1.1.363, 1.1.1.49). Catalysed by glucose-6-phosphate 1-dehydrogenase: JSQ78_02490, JSQ78_09195.
